Folate metabolism in Enterococcus faecium E3083
Subsystem of AGORA2 Enterococcus faecium E3083, a genome-scale metabolic model of Enterococcus faecium E3083, version 2.01. It holds 11 reactions and 12 genes.

1. Meso-diaminopimelate D-dehydrogenase (DAPMDH), EC 1.4.1.16
   meso-2,6-Diaminoheptanedioate + H2O + NADP+ <-> H+ + L-2-Amino-6-oxopimelate + NADPH + Ammonium  (cytosol)
   Genes: 1138924.3.1316.peg

2. dihydrofolate synthase (DHFS), EC 6.3.2.12
   ATP + Dihydropteroate + L-glutamate -> ADP + 7,8-Dihydrofolate + H+ + phosphate  (cytosol)
   Genes: 1138924.3.2110_11_19.peg

3. dihydrofolate reductase (DHFOR2), EC 1.5.1.3
   7,8-Dihydrofolate + NADP+ <-> Folate + NADPH  (cytosol)
   Genes: OKO_RS06860 or OKO_RS07220 or OKO_RS03860

4. Dihydrofolate Reductase (DHFR), EC 1.5.1.3
   7,8-Dihydrofolate + H+ + NADPH <-> NADP+ + 5,6,7,8-Tetrahydrofolate  (cytosol)
   Genes: 1138924.3.125_12.peg or 1138924.3.751_12.peg or 1138924.3.824_12.peg

5. TetrahydrofolateL-glutamate gamma-ligase (ADP-forming) (FPGS_tm), EC 6.3.2.17
   ATP + L-glutamate + 5,6,7,8-Tetrahydrofolate -> ADP + H+ + phosphate + Tetrahydrofolyl-[Glu](2)  (cytosol)
   Genes: 1138924.3.2110_11_19.peg

6. Formate-Tetrahydrofolate Ligase (FTHFL), EC 6.3.2.17
   ATP + Formate + 5,6,7,8-Tetrahydrofolate -> 10-Formyltetrahydrofolate + ADP + phosphate  (cytosol)
   Genes: OKO_RS04905

7. Folylpolyglutamate Synthetase (10Fthf) (FPGS7), EC 6.3.2.17
   10-Formyltetrahydrofolate + ATP + 4 L-glutamate -> 10-formyltetrahydrofolate-[Glu](5) + ADP + 3 H2O + H+ + phosphate  (cytosol)
   Genes: OKO_RS13500 and OKO_RS13500

8. Methenyltetrahydrofolate Cyclohydrolase (MTHFC), EC 3.5.4.9
   H2O + 5,10-Methenyltetrahydrofolate <-> 10-Formyltetrahydrofolate + H+  (cytosol)
   Genes: OKO_RS04905 or (OKO_RS13880 and OKO_RS13880)

9. 5-Formethyltetrahydrofolate Cyclo-Ligase (FTHFCL), EC 6.3.3.2
   5-formyltetrahydrofolate(2-) + ATP -> ADP + 5,10-Methenyltetrahydrofolate + phosphate  (cytosol)
   Genes: OKO_RS06835

10. Methylenetetrahydrofolate Dehydrogenase (NADP) (MTHFD), EC 1.5.1.5
   5,10-Methylenetetrahydrofolate + NADP+ <-> 5,10-Methenyltetrahydrofolate + NADPH  (cytosol)
   Genes: OKO_RS13880 and OKO_RS13880

11. methylenetetrahydrofolate reductase NADPH2 (METFR), EC 1.5.1.20
   5-Methyltetrahydrofolate + NADP+ <-> 2 H+ + 5,10-Methylenetetrahydrofolate + NADPH  (cytosol)

Genes: 1138924.3.1316.peg, OKO_RS06860, OKO_RS07220, OKO_RS03860, 1138924.3.125_12.peg, 1138924.3.751_12.peg, 1138924.3.824_12.peg, 1138924.3.2110_11_19.peg, OKO_RS13500, OKO_RS06835, OKO_RS04905, OKO_RS13880